Gut microbiome atlas model msp_0757: Methane metabolism
Organism: [Clostridium] sp. 28 12 & CAG:356 (metagenomic species pangenome msp_0757)
4 reactions.
The model file names no subsystems; reactions are grouped by the subsystem or pathway that their identifiers have in BiGG, VMH, KEGG or MetaCyc, so a group may be only a fragment of its pathway.

reaction | equation | compartment | EC | gene rule | PMID
rxn00103: Formate:NADP+ oxidoreductase | NADP + Formate → NADPH + CO2 | cytosol | 1.2.1.43 | - | -
rxn00545: ATP:D-fructose-6-phosphate 1-phosphotransferase | ATP + D-fructose-6-phosphate → ADP + D-fructose-1,6-bisphosphate | cytosol | 2.7.1.11 | - | -
rxn00786: D-Fructose-1,6-bisphosphate D-glyceraldehyde-3-phosphate-lyase | D-fructose-1,6-bisphosphate ⇌ Glycerone-phosphate + Glyceraldehyde3-phosphate | cytosol | 4.1.2.13 | - | -
rxn06299: Hydrogen:(acceptor) oxidoreductase | Coenzyme F420 + H2 → Reduced coenzyme F420 | cytosol | 1.12.98.1 | - | -